Fatty acid metabolism - Candidatus Bipolaricaulis anaerobius
KEGG pathway bana01212
Organism: Candidatus Bipolaricaulis anaerobius (Prokaryotes > Bacteria > Bacteria incertae sedis > Bipolaricaulis)
Projected from a reference pathway through KEGG orthologs, so not all of it need apply to this organism.
Class: Pathway map

Reactions:
  Acetoacetyl-[acp] => (3R)-3-Hydroxybutanoyl-[acyl-carrier protein]. (3R)-3-Hydroxybutanoyl-[acyl-carrier protein] + NADP+ <=> Acetoacetyl-[acp] + NADPH + H+ (R04533, EC 1.1.1.100). Catalysed by 3-oxoacyl-[acyl-carrier protein] reductase: fabG (BARAN1_1077), fabG (BARAN1_1079).
  3-Oxohexanoyl-[acp] => (3R)-3-Hydroxyhexanoyl-[acyl-carrier protein]. (3R)-3-Hydroxyhexanoyl-[acyl-carrier protein] + NADP+ <=> 3-Oxohexanoyl-[acp] + NADPH + H+ (R04953, EC 1.1.1.100). Catalysed by 3-oxoacyl-[acyl-carrier protein] reductase: fabG.
  3-Oxooctanoyl-[acp] => (3R)-3-Hydroxyoctanoyl-[acyl-carrier protein]. (3R)-3-Hydroxyoctanoyl-[acyl-carrier protein] + NADP+ <=> 3-Oxooctanoyl-[acp] + NADPH + H+ (R04536, EC 1.1.1.100). Catalysed by 3-oxoacyl-[acyl-carrier protein] reductase: fabG.
  3-Oxodecanoyl-[acp] => (3R)-3-Hydroxydecanoyl-[acyl-carrier protein]. (3R)-3-Hydroxydecanoyl-[acyl-carrier protein] + NADP+ <=> 3-Oxodecanoyl-[acp] + NADPH (R04534, EC 1.1.1.100). Catalysed by 3-oxoacyl-[acyl-carrier protein] reductase: fabG.
  3-Oxododecanoyl-[acp] => (3R)-3-Hydroxydodecanoyl-[acyl-carrier protein]. (3R)-3-Hydroxydodecanoyl-[acyl-carrier protein] + NADP+ <=> 3-Oxododecanoyl-[acp] + NADPH + H+ (R04964, EC 1.1.1.100). Catalysed by 3-oxoacyl-[acyl-carrier protein] reductase: fabG.
  3-Oxotetradecanoyl-[acp] => (3R)-3-Hydroxytetradecanoyl-[acyl-carrier protein]. (3R)-3-Hydroxytetradecanoyl-[acyl-carrier protein] + NADP+ <=> 3-Oxotetradecanoyl-[acp] + NADPH + H+ (R04566, EC 1.1.1.100). Catalysed by 3-oxoacyl-[acyl-carrier protein] reductase: fabG.
  3-Oxohexadecanoyl-[acp] => (3R)-3-Hydroxypalmitoyl-[acyl-carrier protein]. (3R)-3-Hydroxypalmitoyl-[acyl-carrier protein] + NADP+ <=> 3-Oxohexadecanoyl-[acp] + NADPH + H+ (R04543, EC 1.1.1.100). Catalysed by 3-oxoacyl-[acyl-carrier protein] reductase: fabG.
  3-Oxohexanoyl-CoA <=> Butanoyl-CoA + Acetyl-CoA. Acetyl-CoA + Butanoyl-CoA <=> CoA + 3-Oxohexanoyl-CoA (R01177, EC 2.3.1.9). Catalysed by acetyl-CoA C-acetyltransferase: acaB (BARAN1_1074).
  Acetoacetyl-CoA <=> Acetyl-CoA. 2 Acetyl-CoA <=> CoA + Acetoacetyl-CoA (R00238, EC 2.3.1.9). Catalysed by acetyl-CoA C-acetyltransferase: acaB.
  Acetyl-CoA + Malonyl-[acyl-carrier protein] => Acetoacetyl-[acp]. Acetyl-CoA + Malonyl-[acyl-carrier protein] <=> Acetoacetyl-[acp] + CoA + CO2 (R10707, EC 2.3.1.180). Catalysed by 3-oxoacyl-[acyl-carrier-protein] synthase III: BARAN1_1076.
  Hexadecanoic acid => Palmitoyl-CoA. ATP + Hexadecanoic acid + CoA <=> AMP + Palmitoyl-CoA + Diphosphate (R01280, EC 6.2.1.3). Catalysed by long-chain-fatty-acid---CoA ligase: BARAN1_0110, fadD (BARAN1_0848).
  3-Oxostearoyl-[acp] => (3R)-3-Hydroxyoctadecanoyl-[acyl-carrier protein]. 3-Oxostearoyl-[acp] + NADPH + H+ <=> (3R)-3-Hydroxyoctadecanoyl-[acyl-carrier protein] + NADP+ (R07763, EC 1.1.1.100). Catalysed by 3-oxoacyl-[acyl-carrier protein] reductase: fabG.

Modules complete in this genome:
  beta-Oxidation, acyl-CoA synthesis (M00086)
